iFX1172 (FengxuSysbio/eciFX1172): TETRAHYDROBIOPTERIN METABOLISM
Organism: an organism or community that the file does not name
3 reactions and 1 gene.
The model file names no subsystems; reactions are grouped by the subsystem or pathway that their identifiers have in BiGG, VMH, KEGG or MetaCyc, so a group may be only a fragment of its pathway.

reaction | equation | compartment | EC | gene rule | PMID
r0120: GTP cyclohydrolase I | GTP + H2O → Formamidopyrimidine nucleoside triphosphate | cytoplasm | 3.5.4.16 | GA0070618_2450 | -
r0777: GTP cyclohydrolase I | 2,5-Diaminopyrimidine nucleoside triphosphate → 2,5-Diamino-6-(5'-triphosphoryl-3',4'-trihydroxy-2'-oxopentyl)- amino-4-oxopyrimidine | cytoplasm | 3.5.4.16 | GA0070618_2450 | -
r0708: GTP cyclohydrolase I | 2,5-Diamino-6-(5'-triphosphoryl-3',4'-trihydroxy-2'-oxopentyl)- amino-4-oxopyrimidine → 2-Amino-4-hydroxy-6-(erythro-1,2,3-trihydroxypropyl)dihydropteridine triphosphate + H2O + H+ | cytoplasm | 3.5.4.16 | GA0070618_2450 | -